One subsystem of biomass (sysbiolux/ISB705MetabolicNetworkModeling), a genome-scale metabolic model of Homo sapiens: 23 reactions and 29 genes.

1. 2-Oxoadipate Shuttle (Cytosol/Mitochondria)
   Oxoglutaric acid [mitochondrion] + Oxoadipic acid [cytosol] ⇌ Oxoadipic acid [mitochondrion] + Oxoglutaric acid [cytosol]
   Genes: SLC25A21

2. L-Kynurenine:2-Oxoglutarate Aminotransferase, EC 2.6.1.7
   Oxoglutaric acid + L-Kynurenine → L-Glutamic acid + "4-(2-Aminophenyl)-2,4-dioxobutanoic acid"  (cytosol)
   Genes: AADAT or KYAT1 or AADAT

3. "4- (2-Aminophenyl)-2, 4-Dioxobutanoate Dehydratase"
   "4-(2-Aminophenyl)-2,4-dioxobutanoic acid" → H2O + Kynurenic acid  (cytosol)

4. Kynurenine-Oxoglutarate Transaminase
   Oxoglutaric acid + Hydroxykynurenine ⇌ H2O + L-Glutamic acid + Xanthurenic acid  (cytosol)
   Genes: KYAT1

5. "Glutaryl Coenzyme A Dehydrogenase, Mitochondrial", EC 1.3.8.6, 1.3.99.7
   Hydrogen Ion + Glutaryl-CoA + FAD → CO2 + FADH + Crotonoyl-CoA  (mitochondrion)
   Genes: GCDH or GCDH

6. "3-Hydroxyacyl Coenzyme A Dehydratase (3-Hydroxybutanoyl Coenzyme A), Mitochondrial", EC 4.2.1.150, 4.2.1.17, 4.2.1.55
   (S)-3-Hydroxybutyryl-CoA ⇌ H2O + Crotonoyl-CoA  (mitochondrion)
   Genes: AUH or (HADHA and HADHB) or ECHS1

7. "3-Hydroxyacyl Coenzyme A Dehydrogenase (Acetoacetyl Coenzyme A), Mitochondrial", EC 1.1.1.35
   Hydrogen Ion + NADH + Acetoacetyl-CoA ⇌ NAD + (S)-3-Hydroxybutyryl-CoA  (mitochondrion)
   Genes: (HSD17B10) or (HADH) or (HADHA and HADHB)

8. "L-Tryptophan, Tetrahydrobiopterin:Oxygen Oxidoreductase (5-Hydroxylating)"
   Oxygen + Tetrahydrobiopterin + L-Tryptophan → 5-Hydroxy-L-tryptophan + 4a-Hydroxytetrahydrobiopterin  (cytosol)
   Genes: TPH1 or TPH2

9. 5-Hydroxy-L-Tryptophan Decarboxy-Lyase, EC 4.1.1.28
   Hydrogen Ion + 5-Hydroxy-L-tryptophan → CO2 + Serotonin  (cytosol)
   Genes: DDC

10. 5-Hydroxytryptamine:Oxygen Oxidoreductase (Deaminating) (Flavin-Containing), EC 1.4.3.4
   H2O + Oxygen + Serotonin → Hydrogen peroxide + Ammonia + 5-Hydroxyindoleacetaldehyde  (cytosol)
   Genes: MAOA or MAOB

11. 5-Hydroxyindoleacetaldehyde:Oxygen Oxidoreductase, EC 1.2.3.1
   H2O + Oxygen + 5-Hydroxyindoleacetaldehyde → Hydrogen Ion + Hydrogen peroxide + 5-Hydroxyindoleacetic acid  (cytosol)
   Genes: AOX1

12. 5-Hydroxyindoleacetaldehyde:NAD+ Oxidoreductase, EC 1.2.1.3
   NAD + H2O + 5-Hydroxyindoleacetaldehyde ⇌ 2 Hydrogen Ion + NADH + 5-Hydroxyindoleacetic acid  (cytosol)
   Genes: ALDH3A2 or ALDH2 or ALDH1B1 or ALDH9A1 or ALDH7A1

13. Kynurenine 3-Monooxygenase, EC 1.14.13.9
   Hydrogen Ion + NADPH + Oxygen + L-Kynurenine → H2O + NADP + Hydroxykynurenine  (cytosol)
   Genes: KMO

14. 3-Hydroxy-L-Kynurenine Hydrolase, EC 3.7.1.3
   H2O + Hydroxykynurenine → 3-Hydroxyanthranilic acid + L-Alanine  (cytosol)
   Genes: KYNU

15. "3-Hydroxyanthranilate 3, 4-Dioxygenase", EC 1.13.11.6
   Oxygen + 3-Hydroxyanthranilic acid → Hydrogen Ion + 2-Amino-3-carboxymuconic acid semialdehyde  (cytosol)
   Genes: HAAO

16. Quinolinate Synthase (Eukaryotic)
   2-Amino-3-carboxymuconic acid semialdehyde → Hydrogen Ion + H2O + Quinolinic acid  (cytosol)

17. Alcohol Dehydrogenase
   NADP + 5-Hydroxytryptophol ⇌ Hydrogen Ion + NADPH + 5-Hydroxyindoleacetaldehyde  (cytosol)

18. "L-Tryptophan:Oxygen 2, 3-Oxidoreductase (Decyclizing)", EC 1.13.11.11, 1.13.11.52
   Oxygen + L-Tryptophan → L-Formylkynurenine  (cytosol)
   Genes: TDO2 or IDO2 or IDO1

19. N-Formyl-L-Kynurenine Amidohydrolase, EC 3.5.1.9
   H2O + L-Formylkynurenine → Hydrogen Ion + Formic acid + L-Kynurenine  (cytosol)
   Genes: AFMID

20. Kynureninase, EC 3.7.1.3
   H2O + L-Kynurenine → Hydrogen Ion + L-Alanine + 2-Aminobenzoic acid  (cytosol)
   Genes: KYNU

21. Catechol O-Methyltransferase
   S-Adenosylmethionine + 5-Hydroxytryptophol → Hydrogen Ion + S-Adenosylhomocysteine + 5-Methoxytryptophol  (cytosol)

22. Acetyl Coenzyme A C-Acetyltransferase, EC 2.3.1.9
   2 Acetyl-CoA ⇌ CoA + Acetoacetyl-CoA  (cytosol)
   Genes: (HADHA and HADHB) or ACAT1

23. "Glutaryl Coenzyme A: (Acceptor) 2, 3-Oxidoreductase (Decarboxylating)"
   Hydrogen Ion + Glutaryl-CoA + Ubiquinone-1 → CO2 + Crotonoyl-CoA + QH2  (mitochondrion)
   Genes: GCDH

Subsystem: Tryptophan metabolism